Path2Models BMID000000140337: Geraniol degradation
Organism: Paracoccus denitrificans (strain Pd 1222)
6 reactions and 6 genes.
The model assigns no subsystems; reactions are grouped by the KEGG pathway of their KEGG reaction, so a group may be only a fragment of its pathway. Arrows are two-way because the pipeline did not curate directions.

- CoA + 5-methyl-3-oxo-4-hexenoyl-CoA <-> acetyl-CoA(4-) + 3-methylbut-2-enoyl-CoA in the intracellular. 3-methylcrotonyl-CoA:acetyl-CoA C-acyltransferase (EC 2.3.1.16), encoded by Pden_3226.
- CoA + 7-methyl-3-oxooct-6-enoyl-CoA OK <-> acetyl-CoA(4-) + 5-methylhex-4-enoyl-CoA in the intracellular. 7-methyl-3-oxo-6-octenoyl-CoA:acetyl-CoA C-acyltransferase (EC 2.3.1.-, 2.3.1.16), encoded by Pden_3226.
- FADH2 + (2E)-5-methylhexa-2,4-dienoyl-CoA <-> 5-methylhex-4-enoyl-CoA + FAD in the intracellular. R08092 (EC 1.3.99.-), encoded by Pden_0434 or Pden_2906.
- H(+) + NADH(2-) + 5-methyl-3-oxo-4-hexenoyl-CoA <-> 3-hydroxy-5-methylhex-4-enoyl-CoA + NAD(+) in the intracellular. 3-hydroxy-5-methylhex-4-enoyl-CoA:NAD+ oxidoreductase (EC 1.1.1.35), encoded by Pden_2871.
- H2O + (2E)-5-methylhexa-2,4-dienoyl-CoA <-> 3-hydroxy-5-methylhex-4-enoyl-CoA in the intracellular. 3-hydroxy-5-methylhex-4-enoyl-CoA hydro-lyase (EC 4.2.1.-, 4.2.1.17), encoded by Pden_2871.
- 4 H(+) + acetate + 7-methyl-3-oxooct-6-enoyl-CoA OK <-> 4 H(+) + 3-hydroxy-3-(4-methylpent-3-en-1-yl)glutaryl-CoA(5-) in the intracellular. 3-hydroxy-3-(4-methylpent-3-en-1-yl)glutaryl-CoA acetate-lyase (7-methyl-3-oxooct-6-enoyl-CoA-forming) (EC 4.1.3.26, 4.1.3.4), encoded by Pden_3641 or Pden_4878.